One subsystem of KBase model GCF_000012465.1, a genome-scale metabolic model of Prochlorococcus marinus str. NATL2A: 11 reactions and 7 genes.
The model file names no subsystems; reactions are grouped by the subsystem or pathway that their identifiers have in BiGG, VMH, KEGG or MetaCyc, so a group may be only a fragment of its pathway.

1. ATP:pantothenate 4'-phosphotransferase, EC 2.7.1.33
   ATP + PAN <-> ADP + H+ + 4-phosphopantothenate  (cytosol)
   Genes: PMN2A_RS00610

2. (R)-4'-Phosphopantothenate:L-cysteine ligase, EC 6.3.2.5
   CTP + L-Cysteine + 4-phosphopantothenate -> PPi + CMP + 2 H+ + (R)-4'-Phosphopantothenoyl-L-cysteine  (cytosol)
   Genes: PMN2A_RS01385

3. N-[(R)-4'-Phosphopantothenoyl]-L-cysteine carboxy-lyase, EC 4.1.1.36
   H+ + (R)-4'-Phosphopantothenoyl-L-cysteine -> CO2 + Phosphopantetheine  (cytosol)
   Genes: PMN2A_RS01385

4. ATP:pantetheine-4'-phosphate adenylyltransferase, EC 2.7.7.3
   ATP + Phosphopantetheine <-> PPi + Dephospho-CoA  (cytosol)
   Genes: PMN2A_RS04565

5. ATP:dephospho-CoA 3'-phosphotransferase, EC 2.7.1.24
   ATP + Dephospho-CoA -> ADP + CoA + H+  (cytosol)
   Genes: PMN2A_RS00285

6. (R)-4'-Phosphopantothenate:L-cysteine ligase, EC 6.3.2.5, 6.3.2.51
   ATP + L-Cysteine + 4-phosphopantothenate -> PPi + AMP + 2 H+ + (R)-4'-Phosphopantothenoyl-L-cysteine  (cytosol)
   Genes: PMN2A_RS01385

7. (R)-Pantoate:NADP+ 2-oxidoreductase, EC 1.1.1.169
   NADP + Pantoate <-> NADPH + H+ + 2-Dehydropantoate  (cytosol)
   Genes: PMN2A_RS07605

8. 5,10-Methylenetetrahydrofolate:3-methyl-2-oxobutanoate hydroxymethyltransferase, EC 2.1.2.11
   H2O + 3-Methyl-2-oxobutanoate + 5-10-Methylenetetrahydrofolate <-> Tetrahydrofolate + 2-Dehydropantoate  (cytosol)
   Genes: PMN2A_RS07580

9. 2,3-Dihydroxy-3-methylbutanoate:NADP+ oxidoreductase (isomerizing), EC 1.1.1.86
   NADPH + H+ + ALCTT <-> NADP + 2,3-Dihydroxy-isovalerate  (cytosol)
   Genes: PMN2A_RS07605

10. 2,3-Dihydroxy-3-methylbutanoate hydro-lyase, EC 4.2.1.9
   2,3-Dihydroxy-isovalerate -> H2O + 3-Methyl-2-oxobutanoate  (cytosol)
   Genes: PMN2A_RS03850

11. CoA:apo-[acyl-carrier-protein] pantetheinephosphotransferase, EC 2.7.8.-, 2.7.8.7
   CoA + apo-ACP -> Adenosine 3-5-bisphosphate + ACP  (cytosol)

Genes: PMN2A_RS01385, PMN2A_RS03850, PMN2A_RS00285, PMN2A_RS04565, PMN2A_RS00610, PMN2A_RS07605, PMN2A_RS07580

Subsystem: Pantothenate and CoA biosynthesis